One subsystem of Oscillatoria-nigro-viridis (paromita98/RECONSTRUCTION-OF-GENOME-SCALE-METABOLIC-MODEL), a genome-scale metabolic model of an organism or community that the file does not name: 3 reactions and 1 gene.

1. Arachidonate:oxygen 5-oxidoreductase, EC 1.13.11.34
   O2 + Arachidonate → 5(S)-HPETE  (cytosol)
   Genes: NC_019729_1_5997995_5999464

2. arachidonate:oxygen 5-oxidoreductase, EC 1.13.11.34
   5(S)-HPETE → H2O + LTA4  (cytosol)
   Genes: NC_019729_1_5997995_5999464

3. Arachidonate 5-lipoxygenase, EC 1.13.11.34
   O2 + Arachidonate → H2O + LTA4  (cytosol)
   Genes: NC_019729_1_5997995_5999464

Subsystem: PWY-8413